# Carbon metabolism - Staphylococcus condimenti
KEGG pathway scv01200
Organism: Staphylococcus condimenti (Prokaryotes > Bacteria > Bacilli > Staphylococcus)
Derived from the reference map by orthology, which does not show that the pathway is active here.
Class: Pathway map

Carbon metabolism is the most basic aspect of life. This map presents an overall view of central carbon metabolism, where the number of carbons is shown for each compound denoted by a circle, excluding a cofactor (CoA, CoM, THF, or THMPT) that is replaced by an asterisk. The map contains carbon utilization pathways of glycolysis (map00010), pentose phosphate pathway (map00030), and citrate cycle (map00020), and six known carbon fixation pathways (map00710 and map00720) as well as some pathways of methane metabolism (map00680). The six carbon fixation pathways are: (1) reductive pentose phosphate cycle (Calvin cycle) in plants and cyanobacteria that perform oxygenic photosynthesis, (2) reductive citrate cycle in photosynthetic green sulfur bacteria and some chemolithoautotrophs, (3) 3-hydroxypropionate bi-cycle in photosynthetic green nonsulfur bacteria, two variants of 4-hydroxybutyrate pathways in Crenarchaeota called (4) hydroxypropionate-hydroxybutyrate cycle and (5) dicarboxylate-hydroxybutyrate cycle, and (6) reductive acetyl-CoA pathway in methanogenic bacteria.

Pentose phosphate pathway (Pentose phosphate cycle) (module M00004, complete in this genome):
Step 1: beta-D-Glucose 6-phosphate => D-Glucono-1,5-lactone 6-phosphate. beta-D-Glucose 6-phosphate + NADP+ <=> D-Glucono-1,5-lactone 6-phosphate + NADPH + H+ (R02736, EC 1.1.1.363, 1.1.1.49). Catalysed by glucose-6-phosphate 1-dehydrogenase: A4G25_01815. Alternatively: beta-D-Glucose 6-phosphate + NAD+ <=> D-Glucono-1,5-lactone 6-phosphate + NADH + H+ (R10907, EC 1.1.1.363). Catalysed by glucose-6-phosphate 1-dehydrogenase: A4G25_01815.
Step 2: D-Glucono-1,5-lactone 6-phosphate => 6-Phospho-D-gluconate. D-Glucono-1,5-lactone 6-phosphate + H2O <=> 6-Phospho-D-gluconate (R02035, EC 3.1.1.31). Catalysed by 6-phosphogluconolactonase: A4G25_12590.
Step 3: 6-Phospho-D-gluconate => D-Ribulose 5-phosphate. 6-Phospho-D-gluconate + NADP+ <=> D-Ribulose 5-phosphate + CO2 + NADPH + H+ (R01528, EC 1.1.1.44). Catalysed by 6-phosphogluconate dehydrogenase: A4G25_01805. Alternatively: 6-Phospho-D-gluconate + NAD+ <=> D-Ribulose 5-phosphate + CO2 + NADH + H+ (R10221, EC 1.1.1.343). Catalysed by 6-phosphogluconate dehydrogenase: A4G25_01805.
Step 4: D-Ribulose 5-phosphate <=> D-Xylulose 5-phosphate (R01529, EC 5.1.3.1). Catalysed by ribulose-phosphate 3-epimerase: A4G25_03175.
Step 5: From the product of step 3: D-Ribulose 5-phosphate <=> D-Ribose 5-phosphate. D-Ribose 5-phosphate <=> D-Ribulose 5-phosphate (R01056, EC 5.3.1.6). Catalysed by ribose 5-phosphate isomerase A: A4G25_10965.
Step 6: D-Ribose 5-phosphate + D-Xylulose 5-phosphate <=> Sedoheptulose 7-phosphate + D-Glyceraldehyde 3-phosphate. Sedoheptulose 7-phosphate + D-Glyceraldehyde 3-phosphate <=> D-Ribose 5-phosphate + D-Xylulose 5-phosphate (R01641, EC 2.2.1.1). Catalysed by transketolase: A4G25_02550.
Step 7: Sedoheptulose 7-phosphate + D-Glyceraldehyde 3-phosphate <=> D-Erythrose 4-phosphate + D-Fructose 6-phosphate (R08575, EC 2.2.1.2). Catalysed by transaldolase: A4G25_00620.
Step 8: D-Erythrose 4-phosphate + D-Xylulose 5-phosphate <=> D-Fructose 6-phosphate + D-Glyceraldehyde 3-phosphate. D-Fructose 6-phosphate + D-Glyceraldehyde 3-phosphate <=> D-Erythrose 4-phosphate + D-Xylulose 5-phosphate (R01067, EC 2.2.1.1). Catalysed by transketolase: A4G25_02550.
Step 9: D-Fructose 6-phosphate <=> alpha-D-Glucose 6-phosphate. alpha-D-Glucose 6-phosphate <=> D-Fructose 6-phosphate (R13199, EC 5.3.1.9). Catalysed by glucose-6-phosphate isomerase: A4G25_05070.
Step 10: alpha-D-Glucose 6-phosphate <=> beta-D-Glucose 6-phosphate (R02739, EC 5.3.1.9). Catalysed by glucose-6-phosphate isomerase: A4G25_05070.

Glycolysis (Embden-Meyerhof pathway), glucose => pyruvate (module M00001, complete in this genome):
Step 1: alpha-D-Glucose => alpha-D-Glucose 6-phosphate. ATP + alpha-D-Glucose <=> ADP + alpha-D-Glucose 6-phosphate (R01786, EC 2.7.1.2). Catalysed by glucokinase: A4G25_01620.
Step 2: alpha-D-Glucose 6-phosphate <=> D-Fructose 6-phosphate. Reaction R13199 (A4G25_05070), as in step 9 of module M00004.
Step 3: D-Fructose 6-phosphate => D-Fructose 1,6-bisphosphate. ATP + D-Fructose 6-phosphate <=> ADP + D-Fructose 1,6-bisphosphate (R00756, EC 2.7.1.11). Catalysed by 6-phosphofructokinase 1: A4G25_00985.
Step 4: D-Fructose 1,6-bisphosphate <=> Glycerone phosphate + D-Glyceraldehyde 3-phosphate (R01068, EC 4.1.2.13). Catalysed by fructose-bisphosphate aldolase, class I: A4G25_09485; fructose-bisphosphate aldolase, class II: A4G25_12025.
Step 5: Glycerone phosphate <=> D-Glyceraldehyde 3-phosphate. D-Glyceraldehyde 3-phosphate <=> Glycerone phosphate (R01015, EC 5.3.1.1). Catalysed by triosephosphate isomerase (TIM): tpiA (A4G25_05535).
Step 6: D-Glyceraldehyde 3-phosphate <=> 3-Phospho-D-glyceroyl phosphate. D-Glyceraldehyde 3-phosphate + Orthophosphate + NAD+ <=> 3-Phospho-D-glyceroyl phosphate + NADH + H+ (R01061, EC 1.2.1.12, 1.2.1.59). Catalysed by glyceraldehyde 3-phosphate dehydrogenase (phosphorylating): A4G25_05545; glyceraldehyde-3-phosphate dehydrogenase (NAD(P)+) (phosphorylating): A4G25_01035. Alternatively: D-Glyceraldehyde 3-phosphate + Orthophosphate + NADP+ <=> 3-Phospho-D-glyceroyl phosphate + NADPH + H+ (R01063, EC 1.2.1.59). Catalysed by glyceraldehyde-3-phosphate dehydrogenase (NAD(P)+) (phosphorylating): A4G25_01035.
Step 7: 3-Phospho-D-glyceroyl phosphate <=> 3-Phospho-D-glycerate. ATP + 3-Phospho-D-glycerate <=> ADP + 3-Phospho-D-glyceroyl phosphate (R01512, EC 2.7.2.3). Catalysed by phosphoglycerate kinase: A4G25_05540.
Step 8: 3-Phospho-D-glycerate <=> 2-Phospho-D-glycerate. 2-Phospho-D-glycerate <=> 3-Phospho-D-glycerate (R01518, EC 5.4.2.11, 5.4.2.12). Catalysed by 2,3-bisphosphoglycerate-dependent phosphoglycerate mutase: A4G25_07615, gpmA (A4G25_10585), A4G25_11635; 2,3-bisphosphoglycerate-independent phosphoglycerate mutase: A4G25_05530.
Step 9: 2-Phospho-D-glycerate <=> Phosphoenolpyruvate. 2-Phospho-D-glycerate <=> Phosphoenolpyruvate + H2O (R00658, EC 4.2.1.11). Catalysed by enolase 1/2/3: eno (A4G25_05525).
Step 10: Phosphoenolpyruvate => Pyruvate. ATP + Pyruvate <=> ADP + Phosphoenolpyruvate (R00200, EC 2.7.1.40). Catalysed by pyruvate kinase: A4G25_00990.

Citrate cycle (TCA cycle, Krebs cycle) (module M00009, complete in this genome):
Step 1: Acetyl-CoA + Oxaloacetate <=> Citrate. Citrate + CoA <=> Acetyl-CoA + H2O + Oxaloacetate (R00351, EC 2.3.3.1, 2.3.3.5). Catalysed by citrate synthase: A4G25_01000.
Step 2: Citrate => Isocitrate. Citrate <=> cis-Aconitate + H2O (R01325, EC 4.2.1.3). Catalysed by aconitate hydratase: A4G25_02515. Then: Isocitrate <=> cis-Aconitate + H2O (R01900, EC 4.2.1.3). Catalysed by aconitate hydratase: A4G25_02515. Alternatively: Citrate <=> Isocitrate (R01324, EC 4.2.1.3). Catalysed by aconitate hydratase: A4G25_02515.
Step 3: Isocitrate => 2-Oxoglutarate. Isocitrate + NADP+ <=> Oxalosuccinate + NADPH + H+ (R01899, EC 1.1.1.42). Catalysed by isocitrate dehydrogenase: A4G25_01005. Then: Oxalosuccinate <=> 2-Oxoglutarate + CO2 (R00268, EC 1.1.1.42). Catalysed by isocitrate dehydrogenase: A4G25_01005. Alternatively: Isocitrate + NADP+ <=> 2-Oxoglutarate + CO2 + NADPH + H+ (R00267, EC 1.1.1.42). Catalysed by isocitrate dehydrogenase: A4G25_01005.
Step 4: 2-Oxoglutarate + Enzyme N6-(lipoyl)lysine => [Dihydrolipoyllysine-residue succinyltransferase] S-succinyldihydrolipoyllysine. 2-Oxoglutarate + Thiamin diphosphate <=> 3-Carboxy-1-hydroxypropyl-ThPP + CO2 (R00621, EC 1.2.4.2). Catalysed by 2-oxoglutarate dehydrogenase E1 component: A4G25_02190. Then: 3-Carboxy-1-hydroxypropyl-ThPP + Enzyme N6-(lipoyl)lysine <=> [Dihydrolipoyllysine-residue succinyltransferase] S-succinyldihydrolipoyllysine + Thiamin diphosphate (R03316, EC 1.2.4.2). Catalysed by 2-oxoglutarate dehydrogenase E1 component: A4G25_02190. Alternatively: 2-Oxoglutarate + Enzyme N6-(lipoyl)lysine <=> [Dihydrolipoyllysine-residue succinyltransferase] S-succinyldihydrolipoyllysine + CO2 (R01700, EC 1.2.4.2). Catalysed by 2-oxoglutarate dehydrogenase E1 component: A4G25_02190.
Step 5: [Dihydrolipoyllysine-residue succinyltransferase] S-succinyldihydrolipoyllysine => Succinyl-CoA + Enzyme N6-(dihydrolipoyl)lysine. Succinyl-CoA + Enzyme N6-(dihydrolipoyl)lysine <=> CoA + [Dihydrolipoyllysine-residue succinyltransferase] S-succinyldihydrolipoyllysine (R02570, EC 2.3.1.61). Catalysed by 2-oxoglutarate dehydrogenase E2 component (dihydrolipoamide succinyltransferase): A4G25_02195.
Step 6: Enzyme N6-(dihydrolipoyl)lysine => Enzyme N6-(lipoyl)lysine. Enzyme N6-(dihydrolipoyl)lysine + NAD+ <=> Enzyme N6-(lipoyl)lysine + NADH + H+ (R07618, EC 1.8.1.4). Catalysed by dihydrolipoyl dehydrogenase: A4G25_01770, A4G25_04105.
  Alternative to steps 4-5: 2-Oxoglutarate <=> Succinyl-CoA. 2 Reduced ferredoxin + Succinyl-CoA + CO2 + 2 H+ <=> 2 Oxidized ferredoxin + 2-Oxoglutarate + CoA (R01197, EC 1.2.7.11, 1.2.7.3). Catalysed by 2-oxoglutarate/2-oxoacid ferredoxin oxidoreductase subunit alpha: A4G25_02780; 2-oxoglutarate/2-oxoacid ferredoxin oxidoreductase subunit beta: A4G25_02775.
Step 7: Succinyl-CoA <=> Succinate. ATP + Succinate + CoA <=> ADP + Orthophosphate + Succinyl-CoA (R00405, EC 6.2.1.5). Catalysed by succinyl-CoA synthetase alpha subunit: A4G25_03010; succinyl-CoA synthetase beta subunit: sucC (A4G25_03015).
Step 8: Succinate <=> Fumarate. Quinone + Succinate <=> Hydroquinone + Fumarate (R02164, EC 1.3.5.1). Catalysed by succinate dehydrogenase flavoprotein subunit: sdhA (A4G25_03885); succinate dehydrogenase iron-sulfur subunit: sdhB (A4G25_03880); succinate dehydrogenase cytochrome b subunit: A4G25_03890.
Step 9: Fumarate <=> (S)-Malate. (S)-Malate <=> Fumarate + H2O (R01082, EC 4.2.1.2). Catalysed by fumarate hydratase, class II: A4G25_00355.
Step 10: (S)-Malate => Oxaloacetate. (S)-Malate + NAD+ <=> Oxaloacetate + NADH + H+ (R00342, EC 1.1.1.37). Catalysed by malate dehydrogenase: A4G25_05995. Alternatively: (S)-Malate + Quinone <=> Oxaloacetate + Hydroquinone (R00361, EC 1.1.5.4). Catalysed by malate dehydrogenase (quinone): A4G25_08835, A4G25_10810.

Formaldehyde assimilation, ribulose monophosphate pathway (module M00345, complete in this genome):
Step 1: D-Ribulose 5-phosphate + Formaldehyde <=> D-arabino-Hex-3-ulose 6-phosphate (R05338, EC 4.1.2.43). Catalysed by 3-hexulose-6-phosphate synthase: A4G25_06550.
Step 2: D-arabino-Hex-3-ulose 6-phosphate <=> D-Fructose 6-phosphate (R05339, EC 5.3.1.27). Catalysed by 6-phospho-3-hexuloisomerase: A4G25_06555.
Step 3: D-Fructose 6-phosphate => D-Fructose 1,6-bisphosphate. Reaction R00756 (A4G25_00985), as in step 3 of module M00001.
Step 4: D-Fructose 1,6-bisphosphate <=> D-Glyceraldehyde 3-phosphate. Reaction R01068 (A4G25_09485, A4G25_12025), as in step 4 of module M00001.

Glycine cleavage system (module M00621, complete in this genome):
Step 1: Glycine + Lipoylprotein <=> [Protein]-S8-aminomethyldihydrolipoyllysine + CO2 (R03425, EC 1.4.4.2). Catalysed by glycine cleavage system P protein (glycine dehydrogenase) subunit 1: A4G25_01675; glycine cleavage system P protein (glycine dehydrogenase) subunit 2: A4G25_01680.
Step 2: [Protein]-S8-aminomethyldihydrolipoyllysine + Tetrahydrofolate <=> Dihydrolipoylprotein + 5,10-Methylenetetrahydrofolate + Ammonia (R04125, EC 2.1.2.10). Catalysed by glycine cleavage system T protein (aminomethyltransferase): A4G25_01670.
Step 3: Dihydrolipoylprotein => Lipoylprotein. Dihydrolipoylprotein + NAD+ <=> Lipoylprotein + NADH + H+ (R03815, EC 1.8.1.4). Catalysed by dihydrolipoyl dehydrogenase: A4G25_01770, A4G25_04105.
Step 4: From the substrate of step 2: Glycine + Tetrahydrofolate => Ammonia + 5,10-Methylenetetrahydrofolate. Glycine + Tetrahydrofolate + NAD+ <=> 5,10-Methylenetetrahydrofolate + Ammonia + CO2 + NADH + H+ (R01221, EC 1.4.1.27). Catalysed by glycine cleavage system P protein (glycine dehydrogenase) subunit 1: A4G25_01675; glycine cleavage system P protein (glycine dehydrogenase) subunit 2: A4G25_01680; dihydrolipoyl dehydrogenase: A4G25_01770, A4G25_04105; glycine cleavage system T protein (aminomethyltransferase): A4G25_01670; glycine cleavage system H protein: A4G25_05400.

Cysteine biosynthesis, serine => cysteine (module M00021, complete in this genome):
Step 1: L-Serine => O-Acetyl-L-serine. L-Serine + Acetyl-CoA <=> O-Acetyl-L-serine + CoA (R00586, EC 2.3.1.30). Catalysed by serine O-acetyltransferase: A4G25_03810, A4G25_06740.
Step 2: O-Acetyl-L-serine + Hydrogen sulfide => L-Cysteine. O-Acetyl-L-serine + Hydrogen sulfide <=> L-Cysteine + Acetate (R00897, EC 2.5.1.47). Catalysed by cysteine synthase: A4G25_06925.

Phosphate acetyltransferase-acetate kinase pathway, acetyl-CoA => acetate (module M00579, complete in this genome):
Step 1: Acetyl-CoA <=> Acetyl phosphate. Acetyl-CoA + Orthophosphate <=> CoA + Acetyl phosphate (R00230, EC 2.3.1.8). Catalysed by phosphate acetyltransferase: eutD (A4G25_06470).
Step 2: Acetyl phosphate <=> Acetate. ATP + Acetate <=> ADP + Acetyl phosphate (R00315, EC 2.7.2.1). Catalysed by acetate kinase: A4G25_00925.

Reductive citrate cycle (Arnon-Buchanan cycle) (module M00173, partly present):
Step 1: Acetyl-CoA <=> Pyruvate. 2 Reduced ferredoxin + Acetyl-CoA + CO2 + 2 H+ <=> 2 Oxidized ferredoxin + Pyruvate + CoA (R01196, EC 1.2.7.11). Catalysed by 2-oxoglutarate/2-oxoacid ferredoxin oxidoreductase subunit alpha: A4G25_02780; 2-oxoglutarate/2-oxoacid ferredoxin oxidoreductase subunit beta: A4G25_02775.
Step 2: Pyruvate => Phosphoenolpyruvate. ATP + Pyruvate + Orthophosphate <=> AMP + Phosphoenolpyruvate + Diphosphate (R00206, EC 2.7.9.1). Catalysed by pyruvate, orthophosphate dikinase: A4G25_11655.
Step 3: Phosphoenolpyruvate => Oxaloacetate. Reaction R00345. No gene is listed for this step.
  Alternative to steps 2-3: Pyruvate => Oxaloacetate. ATP + Pyruvate + HCO3- <=> ADP + Orthophosphate + Oxaloacetate (R00344, EC 6.4.1.1). Catalysed by pyruvate carboxylase: A4G25_04015.
Step 4: Oxaloacetate <=> (S)-Malate. Reaction R00342 (A4G25_05995), as in step 10 of module M00009.
Step 5: (S)-Malate <=> Fumarate. Reaction R01082 (A4G25_00355), as in step 9 of module M00009.
Step 6: Fumarate <=> Succinate. Reaction R02164 (sdhA, sdhB, A4G25_03890), as in step 8 of module M00009.
Step 7: Succinate <=> Succinyl-CoA. Reaction R00405 (A4G25_03010, sucC), as in step 7 of module M00009.
Step 8: Succinyl-CoA <=> 2-Oxoglutarate. Reaction R01197 (A4G25_02780, A4G25_02775), as in the alternative to steps 4-5 of module M00009.
Step 9: 2-Oxoglutarate <=> Isocitrate. Reaction R00267 (A4G25_01005), as in step 3 of module M00009.
Step 10: Isocitrate => cis-Aconitate. Reaction R01900 (A4G25_02515), as in step 2 of module M00009.
Step 11: cis-Aconitate => Citrate. Reaction R01325 (A4G25_02515), as in step 2 of module M00009.
Step 12: Citrate => (3S)-Citryl-CoA. Reaction R01322. No gene is listed for this step.
Step 13: (3S)-Citryl-CoA => Oxaloacetate + Acetyl-CoA. Reaction R00354. No gene is listed for this step.

Further reactions:
  Acetyl-CoA => Malonyl-CoA. ATP + Acetyl-CoA + HCO3- <=> ADP + Orthophosphate + Malonyl-CoA (R00742, EC 6.4.1.2). Catalysed by acetyl-CoA carboxylase, biotin carboxylase subunit: A4G25_01720, A4G25_09940; acetyl-CoA carboxylase carboxyl transferase subunit alpha: A4G25_00980; acetyl-CoA carboxylase carboxyl transferase subunit beta: A4G25_00975; acetyl-CoA carboxylase biotin carboxyl carrier protein: A4G25_01715, A4G25_09935.
  (S)-3-Hydroxybutanoyl-CoA <=> Acetoacetyl-CoA. (S)-3-Hydroxybutanoyl-CoA + NAD+ <=> Acetoacetyl-CoA + NADH + H+ (R01975, EC 1.1.1.35). Catalysed by 3-hydroxyacyl-CoA dehydrogenase: A4G25_08180.
  Acetoacetyl-CoA <=> Acetyl-CoA. 2 Acetyl-CoA <=> CoA + Acetoacetyl-CoA (R00238, EC 2.3.1.9). Catalysed by acetyl-CoA C-acetyltransferase: A4G25_10715.
  D-Erythrose 4-phosphate + Glycerone phosphate => Sedoheptulose 1,7-bisphosphate. Sedoheptulose 1,7-bisphosphate <=> Glycerone phosphate + D-Erythrose 4-phosphate (R01829, EC 4.1.2.13). Catalysed by fructose-bisphosphate aldolase, class I: A4G25_09485; fructose-bisphosphate aldolase, class II: A4G25_12025.
  Hydrogen peroxide => Oxygen. 2 Hydrogen peroxide <=> Oxygen + 2 H2O (R00009, EC 1.11.1.6). Catalysed by catalase: A4G25_08490, A4G25_09135.
  Glycine => L-Serine. 5,10-Methylenetetrahydrofolate + Glycine + H2O <=> Tetrahydrofolate + L-Serine (R00945, EC 2.1.2.1). Catalysed by glycine hydroxymethyltransferase: A4G25_12085.
  (S)-Malate <=> Pyruvate. (S)-Malate + NAD+ <=> Pyruvate + CO2 + NADH + H+ (R00214, EC 1.1.1.38). Catalysed by malate dehydrogenase (oxaloacetate-decarboxylating): A4G25_00970.
  Acetate => Acetyl-CoA. ATP + Acetate + CoA <=> AMP + Diphosphate + Acetyl-CoA (R00235, EC 6.2.1.1). Catalysed by acetyl-CoA synthetase: A4G25_00825, A4G25_08865.
  Formate + Tetrahydrofolate => 10-Formyltetrahydrofolate. Tetrahydrofolate + Formate + ATP <=> ADP + Orthophosphate + 10-Formyltetrahydrofolate (R00943, EC 6.3.4.3). Catalysed by formate--tetrahydrofolate ligase: A4G25_00830.
  10-Formyltetrahydrofolate => 5,10-Methenyltetrahydrofolate. 5,10-Methenyltetrahydrofolate + H2O <=> 10-Formyltetrahydrofolate + H+ (R01655, EC 3.5.4.9). Catalysed by methylenetetrahydrofolate dehydrogenase (NADP+) / methenyltetrahydrofolate cyclohydrolase: A4G25_04270.
  5,10-Methenyltetrahydrofolate => 5,10-Methylenetetrahydrofolate. 5,10-Methylenetetrahydrofolate + NADP+ <=> 5,10-Methenyltetrahydrofolate + NADPH (R01220, EC 1.5.1.5). Catalysed by methylenetetrahydrofolate dehydrogenase (NADP+) / methenyltetrahydrofolate cyclohydrolase: A4G25_04270.
  Oxaloacetate => Phosphoenolpyruvate. ATP + Oxaloacetate <=> ADP + Phosphoenolpyruvate + CO2 (R00341, EC 4.1.1.49). Catalysed by phosphoenolpyruvate carboxykinase (ATP): A4G25_00580.
  3-Phospho-D-glycerate => 3-Phosphonooxypyruvate. 3-Phospho-D-glycerate + NAD+ <=> 3-Phosphonooxypyruvate + NADH + H+ (R01513, EC 1.1.1.95). Catalysed by D-3-phosphoglycerate dehydrogenase / 2-oxoglutarate reductase: A4G25_00865.
  D-Ribose 5-phosphate <=> 5-Phospho-alpha-D-ribose 1-diphosphate. ATP + D-Ribose 5-phosphate <=> AMP + 5-Phospho-alpha-D-ribose 1-diphosphate (R01049, EC 2.7.6.1). Catalysed by ribose-phosphate pyrophosphokinase: A4G25_06990.
  (Z)-But-2-ene-1,2,3-tricarboxylate <=> (2S,3R)-3-Hydroxybutane-1,2,3-tricarboxylate. (2S,3R)-3-Hydroxybutane-1,2,3-tricarboxylate <=> (Z)-But-2-ene-1,2,3-tricarboxylate + H2O (R04425, EC 4.2.1.99). Catalysed by aconitate hydratase A / 2-methylisocitrate dehydratase: A4G25_02515.
  Pyruvate => Acetyl-CoA. Pyruvate + CoA + NAD+ <=> Acetyl-CoA + CO2 + NADH + H+ (R00209, EC 1.2.1.104). Catalysed by pyruvate dehydrogenase E1 component subunit alpha: A4G25_04120; pyruvate dehydrogenase E1 component subunit beta: A4G25_04115; dihydrolipoyl dehydrogenase: A4G25_01770, A4G25_04105; pyruvate dehydrogenase E2 component (dihydrolipoyllysine-residue acetyltransferase): A4G25_04110.
  2-Oxoglutarate => Succinyl-CoA. 2-Oxoglutarate + CoA + NAD+ <=> Succinyl-CoA + CO2 + NADH + H+ (R08549, EC 1.2.1.105). Catalysed by 2-oxoglutarate dehydrogenase E1 component: A4G25_02190; dihydrolipoyl dehydrogenase: A4G25_01770, A4G25_04105; 2-oxoglutarate dehydrogenase E2 component (dihydrolipoamide succinyltransferase): A4G25_02195.
  alpha-D-Glucose 6-phosphate <=> beta-D-Fructose 6-phosphate (R02740, EC 5.3.1.9). Catalysed by glucose-6-phosphate isomerase: A4G25_05070.
  L-Serine => Ammonia + Pyruvate. L-Serine <=> Pyruvate + Ammonia (R00220, EC 4.3.1.17, 4.3.1.19). Catalysed by L-serine dehydratase: A4G25_03140, A4G25_03145, A4G25_10250, A4G25_10255; threonine dehydratase: A4G25_12360.
  Ammonia => Carbamoyl phosphate. ATP + Ammonia + HCO3- <=> ADP + Carbamoyl phosphate + H2O (R00150, EC 2.7.2.2). Catalysed by carbamate kinase: A4G25_08910.
  Formate => CO2. Formate + NAD+ <=> H+ + CO2 + NADH (R00519, EC 1.17.1.9). Catalysed by formate dehydrogenase: A4G25_09535, A4G25_12680; formate dehydrogenase major subunit: A4G25_11115.
  D-Gluconic acid => 6-Phospho-D-gluconate. ATP + D-Gluconic acid <=> ADP + 6-Phospho-D-gluconate (R01737, EC 2.7.1.12). Catalysed by gluconokinase: A4G25_10400.
  Formamide => Formate + Ammonia. Formamide + H2O <=> Formate + Ammonia (R00524, EC 3.5.1.49). Catalysed by formamidase: A4G25_09500.
  Links beta-D-Glucose and D-Glucono-1,5-lactone. beta-D-Glucose + NAD+ <=> D-Glucono-1,5-lactone + NADH + H+ (R01520, EC 1.1.1.47). Catalysed by glucose 1-dehydrogenase: A4G25_11405.
  Links beta-D-Glucose and D-Glucono-1,5-lactone. beta-D-Glucose + NADP+ <=> D-Glucono-1,5-lactone + NADPH + H+ (R01521, EC 1.1.1.47). Catalysed by glucose 1-dehydrogenase: A4G25_11405.

Modules complete in this genome:
  Cysteine biosynthesis, serine => cysteine (M00021)
  Formaldehyde assimilation, ribulose monophosphate pathway (M00345)
  Citrate cycle, first carbon oxidation, oxaloacetate => 2-oxoglutarate (M00010)
  Citrate cycle, second carbon oxidation, 2-oxoglutarate => oxaloacetate (M00011)
  Glycolysis, core module involving three-carbon compounds (M00002)
  Pentose phosphate pathway (Pentose phosphate cycle) (M00004)
  PRPP biosynthesis, ribose-5P => PRPP (M00005)
  Pentose phosphate pathway, oxidative phase, glucose-6P => ribulose-5P (M00006)
  Glycolysis (Embden-Meyerhof pathway), glucose => pyruvate (M00001)
  Pentose phosphate pathway, non-oxidative phase, fructose-6P => ribose-5P (M00007)
  Citrate cycle (TCA cycle, Krebs cycle) (M00009)
  Glycine cleavage system (M00621)
  Phosphate acetyltransferase-acetate kinase pathway, acetyl-CoA => acetate (M00579)
  Pentose phosphate pathway, archaea, fructose-6P => ribose-5P (M00580)
  Pyruvate oxidation, pyruvate => acetyl-CoA (M00307)
